One subsystem of EMBL GEMs Clostridium botulinum BKT015925, a genome-scale metabolic model of Clostridium botulinum BKT015925: 4 reactions and 4 genes.
The model file names no subsystems; reactions are grouped by the subsystem or pathway that their identifiers have in BiGG, VMH, KEGG or MetaCyc, so a group may be only a fragment of its pathway.

reaction | equation | compartment | EC | gene rule | PMID
Adenylate kinase (Inorganic triphosphate) | AMP + Inorganic triphosphate ⇌ ADP + Diphosphate | cytosol | 2.7.4.3 | WP_013724469.1 | -
CMP deaminase | CMP + H+ + H2O → Ammonium + UMP | cytosol | 3.5.4.12 | WP_013726446.1 | -
CTP synthase  NH3 | ATP + Ammonium + UTP → ADP + CTP + 2 H+ + Phosphate | cytosol | 6.3.4.2 | WP_019278225.1 | -
5-Methylcytosine aminohydrolase | H+ + H2O + 5-Methylcytosine ⇌ Ammonium + Thymine | cytosol | 3.5.4.1 | WP_013726686.1 | -

Genes: WP_013724469.1, WP_013726446.1, WP_019278225.1, WP_013726686.1

Subsystem: Nucleotide Metabolism